AGORA2 Streptococcus agalactiae LMG 15095: Alanine and aspartate metabolism
Organism: Streptococcus agalactiae LMG 15095
8 reactions and 8 genes.

1. Alanine Racemase (ALAR), EC 5.1.1.1
   L-alanine <=> D-alanine  (cytosol)
   Genes: 1154824.3.1733.peg

2. D-alanine--D-alanine ligase (EC 6.3.2.4) (ALAALA)
   2 D-alanine + ATP => ADP + D-Alanyl-D-alanine + H+ + phosphate  (cytosol)

3. N-Acetyl-L-Aspartate Amidohydrolase (NACASPAH), EC 3.5.1.15
   N-acetyl-L-aspartate(2-) + H2O => Acetate + L-aspartate  (cytosol)
   Genes: SAG0091_RS111555

4. argininosuccinate synthase, reversible (ARGSSr), EC 6.3.4.5
   L-aspartate + ATP + L-citrulline <=> AMP + N(omega)-(L-Arginino)succinate + H+ + Diphosphate  (cytosol)
   Genes: 1154824.3.1434_23.peg

5. Argininosuccinate Lyase (ARGSL), EC 4.3.2.1
   N(omega)-(L-Arginino)succinate <=> L-arginine + Fumarate  (cytosol)
   Genes: 1154824.3.1317_25.peg or 1154824.3.1433_26.peg

6. asparagine synthetase (ASNS2), EC 6.3.1.1
   L-aspartate + ATP + Ammonium => AMP + L-asparagine + H+ + Diphosphate  (cytosol)
   Genes: 1154824.3.1605.peg

7. L-Asparagine Amidohydrolase / Cyanoamino Acid Metabolism / Nitrogen Metabolism Ec:3.5.1.1 Ec:3.5.1.38 (r0127)
   L-asparagine + H2O => L-aspartate + Ammonium  (cytosol)
   Genes: 1154824.3.1738_15.peg

8. Aspartate Transaminase (ASPTA), EC 2.6.1.1
   2-Oxoglutarate + L-aspartate <=> L-glutamate + Oxaloacetate  (cytosol)
   Genes: 1154824.3.1273.peg